Alanine and Aspartate Metabolism in Bradyrhizobium japonicum
Subsystem of Bradyrhizobium japonicum_GCF_001887695.1 (jmcamza/biotech-strains-gems), a genome-scale metabolic model of Bradyrhizobium japonicum. It holds 11 reactions and 19 genes.
The model file names no subsystems; reactions are grouped by the subsystem or pathway that their identifiers have in BiGG, VMH, KEGG or MetaCyc, so a group may be only a fragment of its pathway.

reaction | equation | compartment | EC | gene rule | PMID
Alanine racemase | L-Alanine <-> D-Alanine | cytosol | 5.1.1.1 | WP_071914677.1 | -
D-Amino acid dehydrogenase | D-Alanine + FAD + H2O -> FADH2 + Ammonium + Pyruvate | cytosol | 1.4.99.1 | WP_071916407.1 | -
L-alanine transaminase | 2-Oxoglutarate + L-Alanine <-> L-Glutamate + Pyruvate | cytosol | 2.6.1.2 | WP_014495524.1 or WP_071913213.1 | -
Aspartate transaminase | 2-Oxoglutarate + L-Aspartate <-> L-Glutamate + Oxaloacetate | cytosol | 2.6.1.1 | QIH94_RS35445 or WP_038932055.1 or WP_039157959.1 or WP_063983548.1 or WP_071910039.1 or WP_071914549.1 or WP_071916482.1 | -
E L-alanine-alpha-keto acid aminotransferase | L-Alanine + Oxaloacetate <-> L-Aspartate + Pyruvate | cytosol | 2.6.1.12 | WP_071912283.1 | -
Asparagine synthase (glutamine-hydrolysing) | L-Aspartate + ATP + L-Glutamine + H2O -> AMP + L-Asparagine + L-Glutamate + H+ + Diphosphate | cytosol | 6.3.5.4 | WP_071915349.1 or WP_071915357.1 or WP_071915590.1 or WP_071916479.1 | -
L-asparaginase | L-Asparagine + H2O -> L-Aspartate + Ammonium | cytosol | 3.5.1.38 | WP_071913329.1 | -
Asparagine synthetase | L-Aspartate + ATP + Ammonium -> AMP + L-Asparagine + H+ + Diphosphate | cytosol | 6.3.1.1 | WP_071913329.1 | -
L-aspartate oxidase | L-Aspartate + H2O + O2 -> Hydrogen peroxide + Ammonium + Oxaloacetate | cytosol | 1.4.3.2 | WP_071916126.1 | -
L-aspartase | L-Aspartate -> Fumarate + Ammonium | cytosol | 4.3.1.1 | WP_071909296.1 | -
L-asparaginase | L-Asparagine + H2O -> L-Aspartate + Ammonium | periplasm | 3.5.1.38 | WP_071913329.1 | -